Af8774 (TANG-Wentao/SRP_MetabolicModel): Glycerolipid metabolism
Organism: an organism or community that the file does not name
3 reactions and 4 genes.
The model file names no subsystems; reactions are grouped by the subsystem or pathway that their identifiers have in BiGG, VMH, KEGG or MetaCyc, so a group may be only a fragment of its pathway.

1. ATP:glycerol 3-phosphotransferase (rxn00615_c0), EC 2.7.1.30
   ATP + Glycerol -> ADP + H+ + Glycerol-3-phosphate  (cytosol)
   Genes: AFULGI_RS04515
   Rhea 21647; KEGG R00847; MetaNetX MNXR100348

2. glycerol:NAD+ 2-oxidoreductase (rxn00762_c0), EC 1.1.1.6
   NAD + Glycerol <-> H+ + NADH + Glycerone  (cytosol)
   Genes: AFULGI_RS09275
   Rhea 13772; KEGG R01034; MetaNetX MNXR100326

3. Glycerol:NAD+ oxidoreductase (rxn00763_c0), EC 1.1.1.21, 1.1.1.-, 1.1.1.1, 1.1.1.72
   Glycerol + NAD <-> NADH + D-Glyceraldehyde + H+  (cytosol)
   Genes: AFULGI_RS01580 and AFULGI_RS11015
   Rhea 30030; KEGG R01036; MetaNetX MNXR95709

Genes: AFULGI_RS04515, AFULGI_RS09275, AFULGI_RS01580, AFULGI_RS11015